# Nucleotide metabolism - Strix uralensis (Ural owl)
KEGG pathway sura01232
Organism: Strix uralensis (Ural owl) (Eukaryotes > Animals > Birds > Strigiformes)
The steps and any description are KEGG's general ones. This genome's genes are matched to them by orthology.
Only part of this genome's gene assignments is listed here.
Class: Pathway map

Deoxyribonucleotide biosynthesis, ADP/GDP/CDP/UDP => dATP/dGTP/dCTP/dUTP (module M00053, complete in this genome):
1. ADP => dADP. dADP + Thioredoxin disulfide + H2O <=> Thioredoxin + ADP (R02017, EC 1.17.4.1). Catalysed by ribonucleoside-diphosphate reductase subunit M1: RRM1 (141939937); ribonucleoside-diphosphate reductase subunit M2: RRM2 (141941726), RRM2B (141950668).
2. dADP <=> dATP. ATP + dADP <=> ADP + dATP (R01137, EC 2.7.4.6). Catalysed by nucleoside-diphosphate kinase: NME4 (141950738).
3. New starting compound: GDP => dGDP. dGDP + Thioredoxin disulfide + H2O <=> GDP + Thioredoxin (R02019, EC 1.17.4.1). Catalysed by ribonucleoside-diphosphate reductase subunit M1: RRM1; ribonucleoside-diphosphate reductase subunit M2: RRM2, RRM2B.
4. dGDP <=> dGTP. ATP + dGDP <=> ADP + dGTP (R01857, EC 2.7.4.6). Catalysed by nucleoside-diphosphate kinase: NME4.
5. New starting compound: CDP => dCDP. dCDP + Thioredoxin disulfide + H2O <=> Thioredoxin + CDP (R02024, EC 1.17.4.1). Catalysed by ribonucleoside-diphosphate reductase subunit M1: RRM1; ribonucleoside-diphosphate reductase subunit M2: RRM2, RRM2B.
6. dCDP <=> dCTP. ATP + dCDP <=> ADP + dCTP (R02326, EC 2.7.4.6). Catalysed by nucleoside-diphosphate kinase: NME4.
7. New starting compound: UDP <=> dUDP. dUDP + Thioredoxin disulfide + H2O <=> Thioredoxin + UDP (R02018, EC 1.17.4.1). Catalysed by ribonucleoside-diphosphate reductase subunit M1: RRM1; ribonucleoside-diphosphate reductase subunit M2: RRM2, RRM2B.
8. dUDP <=> dUTP. ATP + dUDP <=> ADP + dUTP (R02331, EC 2.7.4.6). Catalysed by nucleoside-diphosphate kinase: NME4.

Adenine ribonucleotide degradation, AMP => Urate (module M00958, complete in this genome):
1. AMP => IMP. AMP + H2O <=> IMP + Ammonia (R00181, EC 3.5.4.6). Catalysed by AMP deaminase: AMPD3 (141950005), AMPD2 (141954334), AMPD1 (141954364).
2. IMP => Inosine. IMP + H2O <=> Inosine + Orthophosphate (R01126, EC 3.1.3.5). Catalysed by 5'-nucleotidase: 141935692, NT5C1B (141940521), NT5C2 (141946057), 141950067, NT5M (141950812), NT5C (141952224), NT5C1A (141954689); 5'-nucleotidase: NT5E (141940685).
3. From the substrate of step 1: AMP => Adenosine. AMP + H2O <=> Adenosine + Orthophosphate (R00183, EC 3.1.3.5). Catalysed by 5'-nucleotidase: 141935692, NT5C1B, NT5C2, 141950067, NT5M, NT5C, NT5C1A; 5'-nucleotidase: NT5E.
4. Adenosine => Inosine. Adenosine + H2O <=> Inosine + Ammonia (R01560, EC 3.5.4.4). Catalysed by adenosine deaminase: ADA (141951790); purine-nucleoside/S-methyl-5'-thioadenosine phosphorylase / adenosine deaminase: LACC1 (141939586).
5. Inosine <=> Hypoxanthine. Inosine + Orthophosphate <=> Hypoxanthine + alpha-D-Ribose 1-phosphate (R01863, EC 2.4.2.1). Catalysed by purine-nucleoside/S-methyl-5'-thioadenosine phosphorylase / adenosine deaminase: LACC1.
6. Hypoxanthine => Xanthine. Hypoxanthine + NAD+ + H2O <=> Xanthine + NADH + H+ (R01768, EC 1.17.1.4). Catalysed by xanthine dehydrogenase/oxidase: XDH (141941338). Alternatively: Hypoxanthine + Oxygen + H2O <=> Xanthine + Hydrogen peroxide (R01769, EC 1.17.3.2). Catalysed by xanthine dehydrogenase/oxidase: XDH.
7. Xanthine => Urate. Xanthine + NAD+ + H2O <=> Urate + NADH + H+ (R02103, EC 1.17.1.4). Catalysed by xanthine dehydrogenase/oxidase: XDH. Alternatively: Xanthine + H2O + Oxygen <=> Urate + Hydrogen peroxide (R02107, EC 1.17.3.2). Catalysed by xanthine dehydrogenase/oxidase: XDH.

Adenine ribonucleotide biosynthesis, IMP => ADP,ATP (module M00049, complete in this genome):
1. IMP => N6-(1,2-Dicarboxyethyl)-AMP. GTP + IMP + L-Aspartate <=> GDP + Orthophosphate + N6-(1,2-Dicarboxyethyl)-AMP (R01135, EC 6.3.4.4). Catalysed by adenylosuccinate synthase: ADSS2 (141941100), ADSS1 (141943502).
2. N6-(1,2-Dicarboxyethyl)-AMP => AMP. N6-(1,2-Dicarboxyethyl)-AMP <=> Fumarate + AMP (R01083, EC 4.3.2.2). Catalysed by adenylosuccinate lyase: ADSL (141944478).
3. AMP <=> ADP. ATP + AMP <=> 2 ADP (R00127, EC 2.7.4.3). Catalysed by adenylate kinase: AK6 (141938082). Alternatively: Nucleoside triphosphate + AMP <=> NDP + ADP (R00333, EC 2.7.4.10). Catalysed by nucleoside-triphosphate--adenylate kinase: AK3 (141938126).
4. ADP <=> ATP. ATP + NDP <=> ADP + Nucleoside triphosphate (R00331, EC 2.7.4.6). Catalysed by nucleoside-diphosphate kinase: NME4.

Pyrimidine ribonucleotide biosynthesis, UMP => UDP/UTP,CDP/CTP (module M00052, complete in this genome):
1. UMP <=> UDP. ATP + UMP <=> ADP + UDP (R00158, EC 2.7.4.14). Catalysed by UMP-CMP kinase: CMPK1 (141946400).
2. UDP <=> UTP. ATP + UDP <=> ADP + UTP (R00156, EC 2.7.4.6). Catalysed by nucleoside-diphosphate kinase: NME4.
3. UTP => CTP. ATP + UTP + Ammonia <=> ADP + Orthophosphate + CTP (R00571, EC 6.3.4.2). Catalysed by CTP synthase: CTPS2 (141939291), CTPS1 (141954790). Alternatively: ATP + UTP + L-Glutamine + H2O <=> ADP + Orthophosphate + CTP + L-Glutamate (R00573, EC 6.3.4.2). Catalysed by CTP synthase: CTPS2, CTPS1.
4. CTP <=> CDP. ATP + CDP <=> ADP + CTP (R00570, EC 2.7.4.6). Catalysed by nucleoside-diphosphate kinase: NME4.

Guanine ribonucleotide degradation, GMP => Urate (module M00959, complete in this genome):
1. GMP => Guanosine. GMP + H2O <=> Guanosine + Orthophosphate (R01227, EC 3.1.3.5). Catalysed by 5'-nucleotidase: 141935692, NT5C1B, NT5C2, 141950067, NT5M, NT5C, NT5C1A; 5'-nucleotidase: NT5E.
2. Guanosine <=> Guanine. Guanosine + Orthophosphate <=> Guanine + alpha-D-Ribose 1-phosphate (R02147, EC 2.4.2.1). Catalysed by purine-nucleoside/S-methyl-5'-thioadenosine phosphorylase / adenosine deaminase: LACC1.
3. Guanine => Xanthine. Guanine + H2O <=> Xanthine + Ammonia (R01676, EC 3.5.4.3). Catalysed by guanine deaminase: GDA (141938011).
4. Xanthine => Urate. Reaction R02103 (XDH), as in step 7 of module M00958. Alternatively: Reaction R02107 (XDH), as in step 7 of module M00958.

Pyrimidine deoxyribonucleotide biosynthesis, UDP => dTTP (module M00938, partly present):
1. UDP <=> dUDP. Reaction R02018 (RRM1, RRM2, RRM2B), as in step 7 of module M00053.
2. dUDP <=> dUTP. Reaction R02331 (NME4), as in step 8 of module M00053.
3. dUTP => dUMP. dUTP + H2O <=> dUMP + Diphosphate (R02100, EC 3.6.1.23). Catalysed by dUTP diphosphatase: DUT (141948120).
4. dUMP => dTMP. Reaction R02101 or R06613.
5. dTMP => dTDP. ATP + dTMP <=> ADP + dTDP (R02094, EC 2.7.4.9). Catalysed by dTMP kinase: DTYMK (141947185).
6. dTDP <=> dTTP. ATP + dTDP <=> ADP + dTTP (R02093, EC 2.7.4.6). Catalysed by nucleoside-diphosphate kinase: NME4.

Guanine ribonucleotide biosynthesis, IMP => GDP,GTP (module M00050, partly present):
1. IMP => Xanthosine 5'-phosphate. IMP + NAD+ + H2O <=> Xanthosine 5'-phosphate + NADH + H+ (R01130, EC 1.1.1.205). Catalysed by IMP dehydrogenase: IMPDH2 (141947664).
2. Xanthosine 5'-phosphate => GMP. ATP + Xanthosine 5'-phosphate + Ammonia <=> AMP + Diphosphate + GMP (R01230, EC 6.3.5.2). Catalysed by GMP synthase (glutamine-hydrolysing): GMPS (141947360). Alternatively: ATP + Xanthosine 5'-phosphate + L-Glutamine + H2O <=> AMP + Diphosphate + GMP + L-Glutamate (R01231, EC 6.3.5.2). Catalysed by GMP synthase (glutamine-hydrolysing): GMPS.
3. GMP <=> GDP. Reaction R00332.
4. GDP <=> GTP. ATP + GDP <=> ADP + GTP (R00330, EC 2.7.4.6). Catalysed by nucleoside-diphosphate kinase: NME4.

Further reactions:
- ADP => AMP. ADP + H2O <=> AMP + Orthophosphate (R00122, EC 3.6.1.5). Catalysed by apyrase: ENTPD3 (141939870), ENTPD1 (141945993), 141952911, 141952943, ENTPD8 (141952980).
- Hypoxanthine => IMP. IMP + Diphosphate <=> Hypoxanthine + 5-Phospho-alpha-D-ribose 1-diphosphate (R01132, EC 2.4.2.8). Catalysed by hypoxanthine phosphoribosyltransferase: 141948695, HPRT1 (141949360).
- GDP => GMP. GDP + H2O <=> GMP + Orthophosphate (R00328, EC 3.6.1.5, 3.6.1.6). Catalysed by apyrase: ENTPD3, ENTPD1, 141952911, 141952943, ENTPD8; ectonucleoside triphosphate diphosphohydrolase 5/6: ENTPD6 (141941432), ENTPD5 (141943310); soluble calcium-activated nucleotidase 1: CANT1 (141952223); ectonucleoside triphosphate diphosphohydrolase 4: ENTPD4 (141935834).
- GMP => IMP. IMP + Ammonia + NADP+ <=> GMP + NADPH + H+ (R01134, EC 1.7.1.7). Catalysed by GMP reductase: GMPR (141944605).
- Deoxyguanosine => dGMP. ATP + Deoxyguanosine <=> ADP + dGMP (R01967, EC 2.7.1.113). Catalysed by deoxycitidine/deoxyadenosine/deoxyguanosine kinase: DCK (141942901), 141949978.
- dGMP => Deoxyguanosine. dGMP + H2O <=> Deoxyguanosine + Orthophosphate (R01968, EC 3.1.3.5, 3.1.3.89). Catalysed by 5'-nucleotidase: 141935692, NT5C1B, NT5C2, 141950067, NT5M, NT5C, NT5C1A; 5'-deoxynucleotidase: HDDC2 (141940840); 5'-nucleotidase: NT5E.
- Guanine => GMP. GMP + Diphosphate <=> Guanine + 5-Phospho-alpha-D-ribose 1-diphosphate (R01229, EC 2.4.2.8). Catalysed by hypoxanthine phosphoribosyltransferase: 141948695, HPRT1.
- CDP => CMP. CDP + H2O <=> CMP + Orthophosphate (R00514, EC 3.6.1.5). Catalysed by apyrase: ENTPD3, ENTPD1, 141952911, 141952943, ENTPD8.
- UMP => Uridine. UMP + H2O <=> Uridine + Orthophosphate (R00963, EC 3.1.3.5). Catalysed by 5'-nucleotidase: 141935692, NT5C1B, NT5C2, 141950067, NT5M, NT5C, NT5C1A; 5'-nucleotidase: NT5E.
- Uridine => UMP. ATP + Uridine <=> ADP + UMP (R00964, EC 2.7.1.48). Catalysed by uridine kinase: 141940382, UCK2 (141946700), UCKL1 (141951867), UCK1 (141953181).
- Uridine => UMP. GTP + Uridine <=> GDP + UMP (R00968, EC 2.7.1.48). Catalysed by uridine kinase: 141940382, UCK2, UCKL1, UCK1.
- Uridine <=> Uracil. Uridine + Orthophosphate <=> Uracil + alpha-D-Ribose 1-phosphate (R01876, EC 2.4.2.3). Catalysed by uridine phosphorylase: UPP2 (141945535), UPP1 (141945934).
- CMP => Cytidine. CMP + H2O <=> Cytidine + Orthophosphate (R00511, EC 3.1.3.5). Catalysed by 5'-nucleotidase: 141935692, NT5C1B, NT5C2, 141950067, NT5M, NT5C, NT5C1A; 5'-nucleotidase: NT5E.
- Cytidine => CMP. ATP + Cytidine <=> ADP + CMP (R00513, EC 2.7.1.48). Catalysed by uridine kinase: 141940382, UCK2, UCKL1, UCK1.
- CMP <=> CDP. ATP + CMP <=> ADP + CDP (R00512, EC 2.7.4.14). Catalysed by UMP-CMP kinase: CMPK1.
- Cytidine => CMP. GTP + Cytidine <=> GDP + CMP (R00517, EC 2.7.1.48). Catalysed by uridine kinase: 141940382, UCK2, UCKL1, UCK1.
- Cytidine => Uridine. Cytidine + H2O <=> Uridine + Ammonia (R01878, EC 3.5.4.5). Catalysed by cytidine deaminase: CDA (141953871).
- dCMP => dUMP. dCMP + H2O <=> dUMP + Ammonia (R01663, EC 3.5.4.12). Catalysed by dCMP deaminase: DCTD (141942664).
- dUMP => dUDP. ATP + dUMP <=> ADP + dUDP (R02098, EC 2.7.4.9). Catalysed by dTMP kinase: DTYMK.
- dUMP => Deoxyuridine. dUMP + H2O <=> Deoxyuridine + Orthophosphate (R02102, EC 3.1.3.5, 3.1.3.89). Catalysed by 5'-nucleotidase: 141935692, NT5C1B, NT5C2, 141950067, NT5M, NT5C, NT5C1A; 5'-deoxynucleotidase: HDDC2; 5'-nucleotidase: NT5E.
- Deoxyuridine => dUMP. ATP + Deoxyuridine <=> ADP + dUMP (R02099, EC 2.7.1.21). Catalysed by thymidine kinase: TK2 (141948893), TK1 (141952362).
- dCMP => Deoxycytidine. dCMP + H2O <=> Deoxycytidine + Orthophosphate (R01664, EC 3.1.3.5, 3.1.3.89). Catalysed by 5'-nucleotidase: 141935692, NT5C1B, NT5C2, 141950067, NT5M, NT5C, NT5C1A; 5'-deoxynucleotidase: HDDC2; 5'-nucleotidase: NT5E.
- Deoxycytidine => dCMP. ATP + Deoxycytidine <=> ADP + dCMP (R01666, EC 2.7.1.74). Catalysed by deoxycitidine/deoxyadenosine/deoxyguanosine kinase: DCK, 141949978.
- dCMP <=> dCDP. ATP + dCMP <=> ADP + dCDP (R01665, EC 2.7.4.14). Catalysed by UMP-CMP kinase: CMPK1.
- Deoxycytidine => Deoxyuridine. Deoxycytidine + H2O <=> Deoxyuridine + Ammonia (R02485, EC 3.5.4.5). Catalysed by cytidine deaminase: CDA.
- dTMP => Thymidine. dTMP + H2O <=> Thymidine + Orthophosphate (R01569, EC 3.1.3.5, 3.1.3.89). Catalysed by 5'-nucleotidase: 141935692, NT5C1B, NT5C2, 141950067, NT5M, NT5C, NT5C1A; 5'-deoxynucleotidase: HDDC2; 5'-nucleotidase: NT5E.
- Thymidine => dTMP. ATP + Thymidine <=> ADP + dTMP (R01567, EC 2.7.1.21). Catalysed by thymidine kinase: TK2, TK1.
- dTDP => dTMP. dTDP + H2O <=> dTMP + Orthophosphate (R02092, EC 3.6.1.5). Catalysed by apyrase: ENTPD3, ENTPD1, 141952911, 141952943, ENTPD8.
- dTTP => dTDP. dTTP + H2O <=> dTDP + Orthophosphate (R02095, EC 3.6.1.5). Catalysed by apyrase: ENTPD3, ENTPD1, 141952911, 141952943, ENTPD8.
- dTTP => dTMP. dTTP + H2O <=> dTMP + Diphosphate (R11323, EC 3.6.1.9, 3.6.1.-). Catalysed by ectonucleotide pyrophosphatase/phosphodiesterase family member 1/3: ENPP3 (141940861), ENPP1 (141940862); putative bifunctional nucleoside triphosphate pyrophosphatase / methyltransferase: ASMTL (141939351).
- Adenosine <=> AMP. ATP + Adenosine <=> ADP + AMP (R00185, EC 2.7.1.20). Catalysed by adenosine kinase: ADK (141945865).
- Adenosine <=> Adenine. Adenosine + Orthophosphate <=> Adenine + alpha-D-Ribose 1-phosphate (R01561, EC 2.4.2.1). Catalysed by purine-nucleoside/S-methyl-5'-thioadenosine phosphorylase / adenosine deaminase: LACC1.
- Xanthine => Xanthosine 5'-phosphate. Xanthosine 5'-phosphate + Diphosphate <=> Xanthine + 5-Phospho-alpha-D-ribose 1-diphosphate (R02142, EC 2.4.2.8). Catalysed by hypoxanthine phosphoribosyltransferase: 141948695, HPRT1.
- Xanthosine 5'-phosphate => Xanthosine. Xanthosine 5'-phosphate + H2O <=> Xanthosine + Orthophosphate (R02719, EC 3.1.3.5). Catalysed by 5'-nucleotidase: 141935692, NT5C1B, NT5C2, 141950067, NT5M, NT5C, NT5C1A; 5'-nucleotidase: NT5E.
- ATP => ADP. ATP + H2O <=> ADP + Orthophosphate (R00086, EC 3.6.1.15, 3.6.1.5). Catalysed by apyrase: ENTPD3, ENTPD1, 141952911, 141952943, ENTPD8; nucleoside-triphosphatase: NTPCR (141941069).
- ATP => AMP. ATP + H2O <=> AMP + Diphosphate (R00087, EC 3.6.1.9). Catalysed by ectonucleotide pyrophosphatase/phosphodiesterase family member 1/3: ENPP3, ENPP1.
- GTP => GDP. GTP + H2O <=> GDP + Orthophosphate (R00335, EC 3.6.1.5). Catalysed by apyrase: ENTPD3, ENTPD1, 141952911, 141952943, ENTPD8.
- GTP => GMP. GTP + H2O <=> GMP + Diphosphate (R00426, EC 3.6.1.9). Catalysed by ectonucleotide pyrophosphatase/phosphodiesterase family member 1/3: ENPP3, ENPP1.
- UTP => UDP. UTP + H2O <=> UDP + Orthophosphate (R00159, EC 3.6.1.5). Catalysed by apyrase: ENTPD3, ENTPD1, 141952911, 141952943, ENTPD8.
- UTP => UMP. UTP + H2O <=> UMP + Diphosphate (R00662, EC 3.6.1.9, 3.6.1.-). Catalysed by ectonucleotide pyrophosphatase/phosphodiesterase family member 1/3: ENPP3, ENPP1; putative bifunctional nucleoside triphosphate pyrophosphatase / methyltransferase: ASMTL.
- CTP => CMP. CTP + H2O <=> CMP + Diphosphate (R00515, EC 3.6.1.9, 3.6.1.-). Catalysed by ectonucleotide pyrophosphatase/phosphodiesterase family member 1/3: ENPP3, ENPP1; putative bifunctional nucleoside triphosphate pyrophosphatase / methyltransferase: ASMTL.
- CTP => CDP. CTP + H2O <=> CDP + Orthophosphate (R00569, EC 3.6.1.5). Catalysed by apyrase: ENTPD3, ENTPD1, 141952911, 141952943, ENTPD8.
- XTP => Xanthosine 5'-phosphate. XTP + H2O <=> Xanthosine 5'-phosphate + Diphosphate (R02720, EC 3.6.1.66). Catalysed by XTP/dITP diphosphohydrolase: ITPA (141946679).
- dIDP <=> dITP. ATP + dIDP <=> ADP + dITP (R03530, EC 2.7.4.6). Catalysed by nucleoside-diphosphate kinase: NME4.
- dITP => 2'-Deoxyinosine 5'-phosphate. dITP + H2O <=> 2'-Deoxyinosine 5'-phosphate + Diphosphate (R03531, EC 3.6.1.66). Catalysed by XTP/dITP diphosphohydrolase: ITPA.
- 2'-Deoxyinosine 5'-phosphate => Deoxyinosine. 2'-Deoxyinosine 5'-phosphate + H2O <=> Deoxyinosine + Orthophosphate (R12958, EC 3.1.3.5, 3.1.3.89). Catalysed by 5'-nucleotidase: 141935692, NT5C1B, NT5C2, 141950067, NT5M, NT5C, NT5C1A; 5'-deoxynucleotidase: HDDC2; 5'-nucleotidase: NT5E.
- ITP => IDP. ITP + H2O <=> IDP + Orthophosphate (R00719, EC 3.6.1.5). Catalysed by apyrase: ENTPD3, ENTPD1, 141952911, 141952943, ENTPD8.
- IDP <=> ITP. ATP + IDP <=> ADP + ITP (R00722, EC 2.7.4.6). Catalysed by nucleoside-diphosphate kinase: NME4.
- IDP => IMP. IDP + H2O <=> IMP + Orthophosphate (R00961, EC 3.6.1.5, 3.6.1.6). Catalysed by apyrase: ENTPD3, ENTPD1, 141952911, 141952943, ENTPD8; ectonucleoside triphosphate diphosphohydrolase 5/6: ENTPD6, ENTPD5; soluble calcium-activated nucleotidase 1: CANT1; ectonucleoside triphosphate diphosphohydrolase 4: ENTPD4.
- dAMP <=> dADP. ATP + dAMP <=> ADP + dADP (R01547, EC 2.7.4.3). Catalysed by adenylate kinase: AK6.
- dAMP => Deoxyadenosine. dAMP + H2O <=> Deoxyadenosine + Orthophosphate (R02088, EC 3.1.3.5, 3.1.3.89). Catalysed by 5'-nucleotidase: 141935692, NT5C1B, NT5C2, 141950067, NT5M, NT5C, NT5C1A; 5'-deoxynucleotidase: HDDC2; 5'-nucleotidase: NT5E.
- Deoxyadenosine => dAMP. ATP + Deoxyadenosine <=> ADP + dAMP (R02089, EC 2.7.1.76). Catalysed by deoxycitidine/deoxyadenosine/deoxyguanosine kinase: DCK, 141949978.
- Deoxyadenosine => Deoxyinosine. Deoxyadenosine + H2O <=> Deoxyinosine + Ammonia (R02556, EC 3.5.4.4). Catalysed by adenosine deaminase: ADA.

Modules complete in this genome:
- Adenine ribonucleotide biosynthesis, IMP => ADP,ATP (M00049)
- Pyrimidine ribonucleotide biosynthesis, UMP => UDP/UTP,CDP/CTP (M00052)
- Deoxyribonucleotide biosynthesis, ADP/GDP/CDP/UDP => dATP/dGTP/dCTP/dUTP (M00053)
- Guanine ribonucleotide degradation, GMP => Urate (M00959)
- Adenine ribonucleotide degradation, AMP => Urate (M00958)
